Citric acid cycle in an organism or community that the file does not name
Subsystem of Lactobacillus sakei subsp sakei DSM 20017 JCM 1157 (complicatedZ/CGP), a genome-scale metabolic model of an organism or community that the file does not name. It holds 4 reactions and 3 genes.

1. Citrate Lyase, EC 4.1.3.6
   Citrate -> Acetate + Oxaloacetate  (cytosol)
   Genes: LEUCM_RS08610 or LEUCM_RS08605
   Rhea 10763; KEGG R00362; MetaNetX MNXR96731

2. fumarate reductase, EC 1.3.99.1
   2-Demethylmenaquinol 8 + Fumarate -> 2-Demethylmenaquinone 8 + Succinate  (cytosol)
   MetaNetX MNXR69006

3. fumarate reductase, EC 1.3.99.1
   Fumarate + Ubiquinol-8 -> Ubiquinone-8 + Succinate  (cytosol)

4. malic enzyme (NAD), EC 1.1.1.38
   L-malate + Nicotinamide adenine dinucleotide -> Carbon dioxide + Nicotinamide adenine dinucleotide - reduced + Pyruvate  (cytosol)
   Genes: LEUCM_RS00125
   MetaNetX MNXR3470